One subsystem of AGORA2 Salmonella enterica subsp enterica serovar Dublin str HWS51, a genome-scale metabolic model of Salmonella enterica subsp enterica serovar Dublin str HWS51, version 2.01: 430 reactions (part 1 of 2).

1. (S)-propane-1,2-diol diffusion extracellular to periplasm
   (S)-propane-1,2-diol [extracellular space] <=> (S)-propane-1,2-diol [periplasm]

2. S-Propane-1,2-diol facilitated transport, periplasmatic
   (S)-propane-1,2-diol [periplasm] <=> (S)-propane-1,2-diol [cytosol]

3. 1,5-Diaminopentane diffusion extracellular to periplasm
   1,5-Diaminopentane [extracellular space] <=> 1,5-Diaminopentane [periplasm]

4. Lysine/Cadaverine antiporter, periplasmatic
   1,5-Diaminopentane [cytosol] + proton [periplasm] + L-lysine [periplasm] <=> 1,5-Diaminopentane [periplasm] + proton [cytosol] + L-lysine [cytosol]

5. L-lysine reversible transport via proton symport, periplasmatic
   proton [periplasm] + L-lysine [periplasm] <=> proton [cytosol] + L-lysine [cytosol]

6. L-lysine transport out via proton antiport (cytoplasm to extracellular), periplasmatic
   proton [periplasm] + L-lysine [cytosol] => proton [cytosol] + L-lysine [periplasm]

7. L-lysine diffusion extracellular to periplasm
   L-lysine [extracellular space] <=> L-lysine [periplasm]

8. 1,5-Diaminopentane (cadaverine) export, periplasmatic
   1,5-Diaminopentane [cytosol] => 1,5-Diaminopentane [periplasm]

9. 2-Dehydro-3-deoxy-D-gluconate diffusion extracellular to periplasm
   2-Dehydro-3-deoxy-D-gluconate [extracellular space] <=> 2-Dehydro-3-deoxy-D-gluconate [periplasm]

10. 2-dehydro-3-deoxy-D-gluconate transport via proton symport, reversible, periplasmatic
   2-Dehydro-3-deoxy-D-gluconate [periplasm] + proton [periplasm] <=> 2-Dehydro-3-deoxy-D-gluconate [cytosol] + proton [cytosol]

11. 2-Demethylmenaquinone 8 diffusion extracellular to periplasm
   2-Demethylmenaquinone 8 [extracellular space] <=> 2-Demethylmenaquinone 8 [periplasm]

12. 2-Demethylmenaquinone 8 uptake via ABC transporter, periplasmatic
   2-Demethylmenaquinone 8 [periplasm] + ATP [cytosol] + Water [cytosol] => 2-Demethylmenaquinone 8 [cytosol] + ADP [cytosol] + proton [cytosol] + hydrogenphosphate [cytosol]

13. (3,4-dihydroxyphenyl)acetate diffusion extracellular to periplasm
   (3,4-dihydroxyphenyl)acetate [extracellular space] <=> (3,4-dihydroxyphenyl)acetate [periplasm]

14. (3,4-dihydroxyphenyl)acetate transport in via proton symport reversible, periplasmatic
   (3,4-dihydroxyphenyl)acetate [periplasm] + proton [periplasm] <=> (3,4-dihydroxyphenyl)acetate [cytosol] + proton [cytosol]

15. L-dopa diffusion extracellular to periplasm
   L-dopa [extracellular space] <=> L-dopa [periplasm]

16. L-Dopa/Dopamine antiport, periplasmatic
   L-dopa [periplasm] + Dopamine [cytosol] <=> L-dopa [cytosol] + Dopamine [periplasm]

17. Dopamine diffusion extracellular to periplasm
   Dopamine [extracellular space] <=> Dopamine [periplasm]

18. 3-Hydroxyphenylacetate diffusion extracellular to periplasm
   3-Hydroxyphenylacetate [extracellular space] <=> 3-Hydroxyphenylacetate [periplasm]

19. 3-Hydroxyphenylacetate transport in via proton symport reversible, periplasmatic
   3-Hydroxyphenylacetate [periplasm] + proton [periplasm] <=> 3-Hydroxyphenylacetate [cytosol] + proton [cytosol]

20. 4-Aminobutanoate diffusion extracellular to periplasm
   4-Aminobutanoate [extracellular space] <=> 4-Aminobutanoate [periplasm]

21. Transport of 4-Aminobutyrate  via Proton Symport, Reversible, periplasmatic
   4-Aminobutanoate [periplasm] + proton [periplasm] <=> 4-Aminobutanoate [cytosol] + proton [cytosol]

22. 5-aminosalicylic acid (Mesalamine) diffusion extracellular to periplasm
   5-Aminosalicylic Acid (Mesalamine) [extracellular space] <=> 5-Aminosalicylic Acid (Mesalamine) [periplasm]

23. 5-aminosalicylic acid permease, periplasmatic
   5-Aminosalicylic Acid (Mesalamine) [periplasm] <=> 5-Aminosalicylic Acid (Mesalamine) [cytosol]

24. 5-Fluorouracil diffusion extracellular to periplasm
   5-Fluorouracil [extracellular space] <=> 5-Fluorouracil [periplasm]

25. 5-Fluorouracil transport via Faciliated Diffusion, periplasmatic
   5-Fluorouracil [periplasm] <=> 5-Fluorouracil [cytosol]

26. 7-Aminoclonazepam diffusion extracellular to periplasm
   7-Aminoclonazepam [extracellular space] <=> 7-Aminoclonazepam [periplasm]

27. N-Acetyl-5-Aminosalicylic Acid permease, periplasmatic
   N-Acetyl-5-Aminosalicylic Acid [cytosol] <=> N-Acetyl-5-Aminosalicylic Acid [periplasm]

28. N-Acetyl-5-Aminosalicylic Acid diffusion extracellular to periplasm
   N-Acetyl-5-Aminosalicylic Acid [extracellular space] <=> N-Acetyl-5-Aminosalicylic Acid [periplasm]

29. acetaldehyde diffusion extracellular to periplasm
   Acetaldehyde [extracellular space] <=> Acetaldehyde [periplasm]

30. Acetaldehyde Reversible Transport, periplasmatic
   Acetaldehyde [periplasm] <=> Acetaldehyde [cytosol]

31. N-acetyl-D-glucosamine diffusion extracellular to periplasm
   N-acetyl-D-glucosamine [extracellular space] <=> N-acetyl-D-glucosamine [periplasm]

32. N-acetylglucosamine transport via proton symport irreversible, periplasmatic
   N-acetyl-D-glucosamine [periplasm] + proton [periplasm] => N-acetyl-D-glucosamine [cytosol] + proton [cytosol]

33. N-Acetyl-D-glucosamine transport via PEP:Pyr PTS, periplasmatic
   N-acetyl-D-glucosamine [periplasm] + Phosphoenolpyruvate [cytosol] => N-acetyl-D-glucosamine 6-phosphate(2-) [cytosol] + Pyruvate [cytosol]

34. Transport of Pyruvate Reversible via Proton Symport, periplasmatic
   proton [periplasm] + Pyruvate [periplasm] <=> proton [cytosol] + Pyruvate [cytosol]

35. N-Acetylisoniazid permease, periplasmatic
   N-Acetylisoniazid [cytosol] <=> N-Acetylisoniazid [periplasm]

36. N-Acetylisoniazid diffusion extracellular to periplasm
   N-Acetylisoniazid [extracellular space] <=> N-Acetylisoniazid [periplasm]

37. N-acetylneuraminate diffusion extracellular to periplasm
   N-acetylneuraminate [extracellular space] <=> N-acetylneuraminate [periplasm]

38. N-acetylneuraminic acid uptake via ABC transporter, periplasmatic
   N-acetylneuraminate [periplasm] + ATP [cytosol] + Water [cytosol] => N-acetylneuraminate [cytosol] + ADP [cytosol] + proton [cytosol] + hydrogenphosphate [cytosol]

39. acetate diffusion extracellular to periplasm
   Acetate [extracellular space] <=> Acetate [periplasm]

40. acetate transporter, periplasmatic
   Acetate [periplasm] <=> Acetate [cytosol]

41. Adenine diffusion extracellular to periplasm
   Adenine [extracellular space] <=> Adenine [periplasm]

42. Adenosine diffusion extracellular to periplasm
   Adenosine [extracellular space] <=> Adenosine [periplasm]

43. Adenosine Transport Cnt3, periplasmatic
   Adenosine [periplasm] + proton [periplasm] <=> Adenosine [cytosol] + proton [cytosol]

44. Adenosylcobalamin diffusion extracellular to periplasm
   Adenosylcobalamin [extracellular space] <=> Adenosylcobalamin [periplasm]

45. 2-Oxoglutarate diffusion extracellular to periplasm
   2-Oxoglutarate [extracellular space] <=> 2-Oxoglutarate [periplasm]

46. 2-oxoglutarate reversible transport via symport, periplasmatic
   2-Oxoglutarate [periplasm] + proton [periplasm] <=> 2-Oxoglutarate [cytosol] + proton [cytosol]

47. L-alanyl-L-aspartate diffusion extracellular to periplasm
   L-alanyl-L-aspartate [extracellular space] <=> L-alanyl-L-aspartate [periplasm]

48. L-alanyl-L-aspartate transport via ABC system, periplasmatic
   L-alanyl-L-aspartate [periplasm] + ATP [cytosol] + Water [cytosol] => ADP [cytosol] + L-alanyl-L-aspartate [cytosol] + proton [cytosol] + hydrogenphosphate [cytosol]

49. L-alanyl-L-glutamine diffusion extracellular to periplasm
   L-alanyl-L-glutamine [extracellular space] <=> L-alanyl-L-glutamine [periplasm]

50. L-alanyl-L-glutamine transport via ABC system, periplasmatic
   L-alanyl-L-glutamine [periplasm] + ATP [cytosol] + Water [cytosol] => ADP [cytosol] + L-alanyl-L-glutamine [cytosol] + proton [cytosol] + hydrogenphosphate [cytosol]

51. L-alanyl-L-glutamate diffusion extracellular to periplasm
   L-alanyl-L-glutamate [extracellular space] <=> L-alanyl-L-glutamate [periplasm]

52. L-alanyl-L-glutamate transport via ABC system, periplasmatic
   L-alanyl-L-glutamate [periplasm] + ATP [cytosol] + Water [cytosol] => ADP [cytosol] + L-alanyl-L-glutamate [cytosol] + proton [cytosol] + hydrogenphosphate [cytosol]

53. L-alanylglycine diffusion extracellular to periplasm
   L-alanylglycine [extracellular space] <=> L-alanylglycine [periplasm]

54. L-alanylglycine transport via ABC system, periplasmatic
   L-alanylglycine [periplasm] + ATP [cytosol] + Water [cytosol] => ADP [cytosol] + L-alanylglycine [cytosol] + proton [cytosol] + hydrogenphosphate [cytosol]

55. L-alanyl-L-histidine diffusion extracellular to periplasm
   L-alanyl-L-histidine [extracellular space] <=> L-alanyl-L-histidine [periplasm]

56. L-alanyl-L-histidine transport via ABC system, periplasmatic
   L-alanyl-L-histidine [periplasm] + ATP [cytosol] + Water [cytosol] => ADP [cytosol] + L-alanyl-L-histidine [cytosol] + proton [cytosol] + hydrogenphosphate [cytosol]

57. L-alanyl-L-leucine diffusion extracellular to periplasm
   L-alanyl-L-leucine [extracellular space] <=> L-alanyl-L-leucine [periplasm]

58. L-alanyl-L-leucine transport via ABC system, periplasmatic
   L-alanyl-L-leucine [periplasm] + ATP [cytosol] + Water [cytosol] => ADP [cytosol] + L-alanyl-L-leucine [cytosol] + proton [cytosol] + hydrogenphosphate [cytosol]

59. L-alanyl-L-threonine diffusion extracellular to periplasm
   L-alanyl-L-threonine [extracellular space] <=> L-alanyl-L-threonine [periplasm]

60. L-alanyl-L-threonine transport via ABC system, periplasmatic
   L-alanyl-L-threonine [periplasm] + ATP [cytosol] + Water [cytosol] => ADP [cytosol] + L-alanyl-L-threonine [cytosol] + proton [cytosol] + hydrogenphosphate [cytosol]

61. D-alanine diffusion extracellular to periplasm
   D-alanine [extracellular space] <=> D-alanine [periplasm]

62. D-Alanine Transport via Proton Symport, periplasmatic
   D-alanine [periplasm] + proton [periplasm] <=> D-alanine [cytosol] + proton [cytosol]

63. L-alanine diffusion extracellular to periplasm
   L-alanine [extracellular space] <=> L-alanine [periplasm]

64. Transport of Alanine via Pat4, periplasmatic
   L-alanine [periplasm] <=> L-alanine [cytosol]

65. L-alanine transport in via proton symport, periplasmatic
   L-alanine [periplasm] + proton [periplasm] => L-alanine [cytosol] + proton [cytosol]

66. Allantoin diffusion extracellular to periplasm
   Allantoin [extracellular space] <=> Allantoin [periplasm]

67. Allatoin transport in via proton symport, periplasmatic
   Allantoin [periplasm] + proton [periplasm] <=> Allantoin [cytosol] + proton [cytosol]

68. 7-Amino Nitrozepam diffusion extracellular to periplasm
   7-Amino Nitrozepam [extracellular space] <=> 7-Amino Nitrozepam [periplasm]

69. L-arabinose diffusion extracellular to periplasm
   L-arabinose [extracellular space] <=> L-arabinose [periplasm]

70. L-arabinose transport via ABC system, periplasmatic, EC 3.6.3.17
   L-arabinose [periplasm] + ATP [cytosol] + Water [cytosol] => ADP [cytosol] + L-arabinose [cytosol] + proton [cytosol] + hydrogenphosphate [cytosol]

71. Arbutin diffusion extracellular to periplasm
   Arbutin [extracellular space] <=> Arbutin [periplasm]

72. arbutin transport via PEP:Pyr PTS, periplasmatic
   Arbutin [periplasm] + Phosphoenolpyruvate [cytosol] => Arbutin 6-phosphate [cytosol] + Pyruvate [cytosol]

73. L-arginine diffusion extracellular to periplasm
   L-arginine [extracellular space] <=> L-arginine [periplasm]

74. Y+Lat2 Utilized Transport, periplasmatic
   L-arginine [periplasm] + Ornithine [cytosol] <=> L-arginine [cytosol] + Ornithine [periplasm]

75. ornithine transport via ABC system, periplasmatic, EC 3.6.3.21
   ATP [cytosol] + Water [cytosol] + Ornithine [periplasm] => ADP [cytosol] + proton [cytosol] + Ornithine [cytosol] + hydrogenphosphate [cytosol]

76. orntithine reversible transport in via proton symport, periplasmatic
   proton [periplasm] + Ornithine [periplasm] <=> proton [cytosol] + Ornithine [cytosol]

77. putrescine/ornithine antiporter, periplasmatic
   Ornithine [cytosol] + Putrescine [periplasm] <=> Ornithine [periplasm] + Putrescine [cytosol]

78. Ornithine diffusion extracellular to periplasm
   Ornithine [extracellular space] <=> Ornithine [periplasm]

79. L-aspartate diffusion extracellular to periplasm
   L-aspartate [extracellular space] <=> L-aspartate [periplasm]

80. L-aspartate transport via ABC system, periplasmatic, EC 3.6.3.21
   L-aspartate [periplasm] + ATP [cytosol] + Water [cytosol] => ADP [cytosol] + L-aspartate [cytosol] + proton [cytosol] + hydrogenphosphate [cytosol]

81. Aspartate transport via proton symport (2 H) irreversible, periplasmatic
   L-aspartate [periplasm] + 2 proton [periplasm] => L-aspartate [cytosol] + 2 proton [cytosol]

82. L-asparate transport via proton symport (3 H), periplasmatic
   L-aspartate [periplasm] + 3 proton [periplasm] => L-aspartate [cytosol] + 3 proton [cytosol]

83. (R)-3-hydroxybutyrate diffusion extracellular to periplasm
   (R)-3-hydroxybutyrate [extracellular space] <=> (R)-3-hydroxybutyrate [periplasm]

84. Transport of (R)-3-hydroxybutanoate [extraorganism-cytosol](passive), periplasmatic
   (R)-3-hydroxybutyrate [periplasm] <=> (R)-3-hydroxybutyrate [cytosol]

85. Benzamide transport via proton symport, periplasm
   Benzamide [periplasm] + proton [periplasm] <=> Benzamide [cytosol] + proton [cytosol]

86. beta-glucuronidase reaction product export Benzoate, periplasmatic
   benzoate [cytosol] => benzoate [periplasm]

87. benzoate diffusion extracellular to periplasm
   benzoate [extracellular space] <=> benzoate [periplasm]

88. calcium(2+) diffusion extracellular to periplasm, EC 3.6.3.8
   calcium(2+) [extracellular space] <=> calcium(2+) [periplasm]

89. Calcium transport via proton antiport, irreversible, periplasmatic
   calcium(2+) [periplasm] + proton [cytosol] => calcium(2+) [cytosol] + proton [periplasm]

90. Cob(I)alamin diffusion extracellular to periplasm
   Cob(I)alamin [extracellular space] <=> Cob(I)alamin [periplasm]

91. Cob(1)alamin transport via ABC system, periplasmatic, EC 3.6.3.33
   ATP [cytosol] + Cob(I)alamin [periplasm] + Water [cytosol] => ADP [cytosol] + Cob(I)alamin [cytosol] + proton [cytosol] + hydrogenphosphate [cytosol]

92. Cobalamin secretion, periplasmatic
   Cob(I)alamin [cytosol] => Cob(I)alamin [periplasm]

93. Cob(II)alamin diffusion extracellular to periplasm
   Cob(II)alamin [extracellular space] <=> Cob(II)alamin [periplasm]

94. Cob(II)alamin transport via ABC system, periplasmatic
   ATP [cytosol] + Cob(II)alamin [periplasm] + Water [cytosol] => ADP [cytosol] + Cob(II)alamin [cytosol] + proton [cytosol] + hydrogenphosphate [cytosol]

95. Release of B12 by SIMPle Diffusion, periplasmatic
   Adenosylcobalamin [cytosol] => Adenosylcobalamin [periplasm]

96. cadmium transport out via ABC system, periplasmatic
   ATP [cytosol] + Cadmium [cytosol] + Water [cytosol] => ADP [cytosol] + Cadmium [periplasm] + proton [cytosol] + hydrogenphosphate [cytosol]

97. Cadmium diffusion extracellular to periplasm
   Cadmium [extracellular space] <=> Cadmium [periplasm]

98. L-cysteinylglycine diffusion extracellular to periplasm
   L-cysteinylglycine [extracellular space] <=> L-cysteinylglycine [periplasm]

99. L-cysteinylglycine transport via ABC system, periplasmatic
   ATP [cytosol] + L-cysteinylglycine [periplasm] + Water [cytosol] => ADP [cytosol] + L-cysteinylglycine [cytosol] + proton [cytosol] + hydrogenphosphate [cytosol]

100. Chloramphenicol diffusion extracellular to periplasm
   Chloramphenicol [extracellular space] <=> Chloramphenicol [periplasm]

101. Citrate diffusion extracellular to periplasm
   Citrate [extracellular space] <=> Citrate [periplasm]

102. citrate transport in via proton symport, periplasmatic
   Citrate [periplasm] + proton [periplasm] => Citrate [cytosol] + proton [cytosol]

103. Citrate transport via succinate antiport, periplasmatic
   Citrate [periplasm] + Succinate [cytosol] <=> Citrate [cytosol] + Succinate [periplasm]

104. succinate transport via proton symport (2 H), periplasmatic
   2 proton [periplasm] + Succinate [periplasm] => 2 proton [cytosol] + Succinate [cytosol]

105. Succinate transport via diffusion, periplasmatic
   Succinate [cytosol] <=> Succinate [periplasm]

106. Succintate transport via proton symport (3 H), periplasmatic
   3 proton [periplasm] + Succinate [periplasm] => 3 proton [cytosol] + Succinate [cytosol]

107. Succinate diffusion extracellular to periplasm
   Succinate [extracellular space] <=> Succinate [periplasm]

108. Chloride diffusion extracellular to periplasm
   Chloride [extracellular space] <=> Chloride [periplasm]

109. Major Facilitator(MFS) TCDB:2.A.1.14.6, periplasmatic
   Chloride [periplasm] <=> Chloride [cytosol]

110. carbon dioxide diffusion extracellular to periplasm
   Carbon dioxide [extracellular space] <=> Carbon dioxide [periplasm]

111. CO2 Transporter via Diffusion, periplasmatic
   Carbon dioxide [periplasm] <=> Carbon dioxide [cytosol]

112. Co2+ diffusion extracellular to periplasm
   Co2+ [extracellular space] <=> Co2+ [periplasm]

113. cobalt transport in/out via permease (no H+), periplasmatic
   Co2+ [cytosol] <=> Co2+ [periplasm]

114. L-Carnitine diffusion extracellular to periplasm
   L-Carnitine [extracellular space] <=> L-Carnitine [periplasm]

115. Carnitine/butyrobetaine antiporter, periplasmatic
   L-Carnitine [periplasm] + gamma-butyrobetaine [cytosol] <=> L-Carnitine [cytosol] + gamma-butyrobetaine [periplasm]

116. gamma-butyrobetaine diffusion extracellular to periplasm
   gamma-butyrobetaine [extracellular space] <=> gamma-butyrobetaine [periplasm]

117. cytosine diffusion extracellular to periplasm
   cytosine [extracellular space] <=> cytosine [periplasm]

118. cytosine transport in via proton symport, periplasmatic
   cytosine [periplasm] + proton [periplasm] => cytosine [cytosol] + proton [cytosol]

119. crotonobetaine diffusion extracellular to periplasm
   crotonobetaine [extracellular space] <=> crotonobetaine [periplasm]

120. Crotonobetaine transport, periplasmatic
   crotonobetaine [cytosol] => crotonobetaine [periplasm]

121. Cu2+ diffusion extracellular to periplasm
   Cu2+ [extracellular space] <=> Cu2+ [periplasm]

122. Copper transport via ABC system, periplasmatic
   ATP [cytosol] + Cu2+ [periplasm] + Water [cytosol] => ADP [cytosol] + Cu2+ [cytosol] + proton [cytosol] + hydrogenphosphate [cytosol]

123. Copper export via ATPase, periplasmatic
   ATP [cytosol] + Cu2+ [cytosol] + Water [cytosol] => ADP [cytosol] + Cu2+ [periplasm] + proton [cytosol] + hydrogenphosphate [cytosol]

124. L-cysteine diffusion extracellular to periplasm
   L-cysteine [extracellular space] <=> L-cysteine [periplasm]

125. L-cysteine reversible transport via proton symport, periplasmatic
   L-cysteine [periplasm] + proton [periplasm] <=> L-cysteine [cytosol] + proton [cytosol]

126. Cytidine diffusion extracellular to periplasm
   Cytidine [extracellular space] <=> Cytidine [periplasm]

127. Cytidine Transport in via Proton Symport, Reversible, periplasmatic
   Cytidine [periplasm] + proton [periplasm] <=> Cytidine [cytosol] + proton [cytosol]

128. Clonazepam diffusion extracellular to periplasm
   Clonazepam [extracellular space] <=> Clonazepam [periplasm]

129. 2-deoxyadenosine diffusion extracellular to periplasm
   2-deoxyadenosine [extracellular space] <=> 2-deoxyadenosine [periplasm]

130. deoxyadenosine transport in via proton symport reversible, periplasmatic
   2-deoxyadenosine [periplasm] + proton [periplasm] <=> 2-deoxyadenosine [cytosol] + proton [cytosol]

131. Deoxycytidine diffusion extracellular to periplasm
   Deoxycytidine [extracellular space] <=> Deoxycytidine [periplasm]

132. deoxycytidine transport in via proton symport reversible, periplasmatic
   Deoxycytidine [periplasm] + proton [periplasm] <=> Deoxycytidine [cytosol] + proton [cytosol]

133. Gemcitabine diffusion extracellular to periplasm
   Gemcitabine [extracellular space] <=> Gemcitabine [periplasm]

134. Cytidine Deaminase (Gemcitabine), periplasmatic
   Gemcitabine + Water + proton => 2,2-Difluorodeoxyuridine + Ammonium  (periplasm)

135. 2,2-Difluorodeoxyuridine diffusion extracellular to periplasm
   2,2-Difluorodeoxyuridine [extracellular space] <=> 2,2-Difluorodeoxyuridine [periplasm]

136. Deoxyguanosine diffusion extracellular to periplasm
   Deoxyguanosine [extracellular space] <=> Deoxyguanosine [periplasm]

137. deoxyguanosine transport in via proton symport, periplasmatic
   Deoxyguanosine [periplasm] + proton [periplasm] => Deoxyguanosine [cytosol] + proton [cytosol]

138. 5,6-Dihydro-5-fluorouracil diffusion extracellular to periplasm
   5,6-Dihydro-5-fluorouracil [extracellular space] <=> 5,6-Dihydro-5-fluorouracil [periplasm]

139. 5,6-Dihydro 5-Fluoro Uracil Transport via Faciliated Diffusion, periplasmatic
   5,6-Dihydro-5-fluorouracil [periplasm] <=> 5,6-Dihydro-5-fluorouracil [cytosol]

140. Deoxyinosine diffusion extracellular to periplasm
   Deoxyinosine [extracellular space] <=> Deoxyinosine [periplasm]

141. deoxyinosine transport in via proton symport, periplasmatic
   Deoxyinosine [periplasm] + proton [periplasm] => Deoxyinosine [cytosol] + proton [cytosol]

142. Dimethyl sulfoxide diffusion extracellular to periplasm
   Dimethyl sulfoxide [extracellular space] <=> Dimethyl sulfoxide [periplasm]

143. Dimethyl sulfide diffusion extracellular to periplasm
   Dimethyl sulfide [extracellular space] <=> Dimethyl sulfide [periplasm]

144. 2-deoxy-D-ribose diffusion extracellular to periplasm
   2-deoxy-D-ribose [extracellular space] <=> 2-deoxy-D-ribose [periplasm]

145. Deoxyribose transport via ABC system, periplasmatic
   ATP [cytosol] + 2-deoxy-D-ribose [periplasm] + Water [cytosol] => ADP [cytosol] + 2-deoxy-D-ribose [cytosol] + proton [cytosol] + hydrogenphosphate [cytosol]

146. Deoxyuridine diffusion extracellular to periplasm
   Deoxyuridine [extracellular space] <=> Deoxyuridine [periplasm]

147. deoxyuridine transport in via proton symport, periplasmatic
   Deoxyuridine [periplasm] + proton [periplasm] => Deoxyuridine [cytosol] + proton [cytosol]

148. etha[c] diffusion extracellular to periplasm
   Ethanolamine [extracellular space] <=> Ethanolamine [periplasm]

149. Ethanolamine transport in via proton symport, periplasmatic
   Ethanolamine [periplasm] + proton [periplasm] => Ethanolamine [cytosol] + proton [cytosol]

150. ethanol diffusion extracellular to periplasm
   Ethanol [extracellular space] <=> Ethanol [periplasm]

151. ethanol reversible transport via proton symport, periplasmatic
   Ethanol [periplasm] + proton [periplasm] <=> Ethanol [cytosol] + proton [cytosol]

152. 5-Fluorocytosine diffusion extracellular to periplasm
   5-Fluorocytosine [extracellular space] <=> 5-Fluorocytosine [periplasm]

153. 5-fluorocytosine transport via Faciliated Diffusion, periplasmatic
   5-Fluorocytosine [periplasm] <=> 5-Fluorocytosine [cytosol]

154. Fe2+ diffusion extracellular to periplasm
   Fe2+ [extracellular space] <=> Fe2+ [periplasm]

155. iron (II) transport via ABC system, periplasmatic
   ATP [cytosol] + Fe2+ [periplasm] + Water [cytosol] => ADP [cytosol] + Fe2+ [cytosol] + proton [cytosol] + hydrogenphosphate [cytosol]

156. Fe3+ diffusion extracellular to periplasm
   Fe3+ [extracellular space] <=> Fe3+ [periplasm]

157. iron (III) transport via ABC system, periplasmatic, EC 3.6.3.30
   ATP [cytosol] + Fe3+ [periplasm] + Water [cytosol] => ADP [cytosol] + Fe3+ [cytosol] + proton [cytosol] + hydrogenphosphate [cytosol]

158. Ferrichrome diffusion extracellular to periplasm
   Ferrichrome [extracellular space] <=> Ferrichrome [periplasm]

159. Ferrichrome transport via ABC module, periplasmatic, EC 3.6.3.34
   ATP [cytosol] + Ferrichrome [periplasm] + Water [cytosol] => ADP [cytosol] + Ferrichrome [cytosol] + proton [cytosol] + hydrogenphosphate [cytosol]

160. Formate diffusion extracellular to periplasm
   Formate [extracellular space] <=> Formate [periplasm]

161. formate transport in via proton symport, periplasmatic
   Formate [periplasm] + proton [periplasm] <=> Formate [cytosol] + proton [cytosol]

162. D-Fructose diffusion extracellular to periplasm
   D-Fructose [extracellular space] <=> D-Fructose [periplasm]

163. D-fructose transport via PEP:Pyr PTS, periplasmatic
   D-Fructose [periplasm] + Phosphoenolpyruvate [cytosol] => D-Fructose 1-phosphate [cytosol] + Pyruvate [cytosol]

164. L-Fucose 1-phosphate diffusion extracellular to periplasm
   L-Fucose 1-phosphate [extracellular space] <=> L-Fucose 1-phosphate [periplasm]

165. Fucose 1-phosphate transport via phosphate antiport, periplasmatic
   L-Fucose 1-phosphate [periplasm] + 2 hydrogenphosphate [cytosol] <=> L-Fucose 1-phosphate [cytosol] + 2 hydrogenphosphate [periplasm]

166. L-fucose diffusion extracellular to periplasm
   L-fucose [extracellular space] <=> L-fucose [periplasm]

167. L-fucose transport via proton symport (2 per proton), periplasmatic
   2 L-fucose [periplasm] + proton [periplasm] <=> 2 L-fucose [cytosol] + proton [cytosol]

168. Fumarate diffusion extracellular to periplasm
   Fumarate [extracellular space] <=> Fumarate [periplasm]

169. Fumarate transport via proton symport (2 H), periplasmatic
   Fumarate [periplasm] + 2 proton [periplasm] => Fumarate [cytosol] + 2 proton [cytosol]

170. fumarate reversible transport via symport, periplasmatic
   Fumarate [periplasm] + proton [periplasm] <=> Fumarate [cytosol] + proton [cytosol]

171. D-Glucose 6-phosphate diffusion extracellular to periplasm
   D-Glucose 6-phosphate [extracellular space] <=> D-Glucose 6-phosphate [periplasm]

172. Glucose-6-phosphate transport via phosphate antiport, periplasmatic
   D-Glucose 6-phosphate [periplasm] + 2 hydrogenphosphate [cytosol] => D-Glucose 6-phosphate [cytosol] + 2 hydrogenphosphate [periplasm]

173. D-Galactonate diffusion extracellular to periplasm
   D-Galactonate [extracellular space] <=> D-Galactonate [periplasm]

174. D-galactonate transport via proton symport, reversible, periplasmatic
   D-Galactonate [periplasm] + proton [periplasm] <=> D-Galactonate [cytosol] + proton [cytosol]

175. D-Galactarate diffusion extracellular to periplasm
   D-Galactarate [extracellular space] <=> D-Galactarate [periplasm]

176. galactarate transport in via proton symport, periplasmatic
   D-Galactarate [periplasm] + proton [periplasm] <=> D-Galactarate [cytosol] + proton [cytosol]

177. galactitol diffusion extracellular to periplasm
   galactitol [extracellular space] <=> galactitol [periplasm]

178. Galactitol transport via PEP:Pyr PTS, periplasmatic
   galactitol [periplasm] + Phosphoenolpyruvate [cytosol] => Galactitol 1-phosphate [cytosol] + Pyruvate [cytosol]

179. galacturonate transport in via proton symport, periplasmatic
   D-Galacturonate [cytosol] + proton [cytosol] <=> D-Galacturonate [periplasm] + proton [periplasm]

180. D-Galacturonate diffusion extracellular to periplasm
   D-Galacturonate [extracellular space] <=> D-Galacturonate [periplasm]

181. D-Galactose diffusion extracellular to periplasm
   D-Galactose [extracellular space] <=> D-Galactose [periplasm]

182. D-galactose transport via ABC system, periplasmatic, EC 3.6.3.17
   ATP [cytosol] + D-Galactose [periplasm] + Water [cytosol] => ADP [cytosol] + D-Galactose [cytosol] + proton [cytosol] + hydrogenphosphate [cytosol]

183. D-Galactose Transport via Proton Symport, periplasmatic
   D-Galactose [periplasm] + 2 proton [periplasm] <=> D-Galactose [cytosol] + 2 proton [cytosol]

184. D-Glucosamine diffusion extracellular to periplasm
   D-Glucosamine [extracellular space] <=> D-Glucosamine [periplasm]

185. D-glucosamine transport via PEP:Pyr PTS, periplasmatic
   D-Glucosamine [periplasm] + Phosphoenolpyruvate [cytosol] => D-Glucosamine 6-phosphate [cytosol] + Pyruvate [cytosol]

186. glucosamine transport (proton symport), periplasmatic
   D-Glucosamine [periplasm] + proton [periplasm] <=> D-Glucosamine [cytosol] + proton [cytosol]

187. gamma-butyrobetaine transport, periplasmatic
   gamma-butyrobetaine [cytosol] => gamma-butyrobetaine [periplasm]

188. glycolaldehyde diffusion extracellular to periplasm
   glycolaldehyde [extracellular space] <=> glycolaldehyde [periplasm]

189. Glycoaldehydye reversible transport, periplasmatic
   glycolaldehyde [periplasm] <=> glycolaldehyde [cytosol]

190. D-gluconate diffusion extracellular to periplasm
   D-gluconate [extracellular space] <=> D-gluconate [periplasm]

191. D-gluconate transport via proton symport, reversible, periplasmatic
   D-gluconate [periplasm] + proton [periplasm] <=> D-gluconate [cytosol] + proton [cytosol]

192. D-glucarate(2-) diffusion extracellular to periplasm
   D-glucarate(2-) [extracellular space] <=> D-glucarate(2-) [periplasm]

193. glucarate transport in via proton symport, periplasmatic
   D-glucarate(2-) [periplasm] + proton [periplasm] <=> D-glucarate(2-) [cytosol] + proton [cytosol]

194. D-glucuronate diffusion extracellular to periplasm
   D-glucuronate [extracellular space] <=> D-glucuronate [periplasm]

195. glucuronate transport in via proton symport, periplasmatic
   D-glucuronate [periplasm] + proton [periplasm] <=> D-glucuronate [cytosol] + proton [cytosol]

196. D-glucose diffusion extracellular to periplasm
   D-glucose [extracellular space] <=> D-glucose [periplasm]

197. D-glucose transport via ABC system, periplasmatic, EC 3.6.3.17
   ATP [cytosol] + D-glucose [periplasm] + Water [cytosol] => ADP [cytosol] + D-glucose [cytosol] + proton [cytosol] + hydrogenphosphate [cytosol]

198. D-glucose transport via PEP:Pyr PTS, periplasmatic
   D-glucose [periplasm] + Phosphoenolpyruvate [cytosol] => D-Glucose 6-phosphate [cytosol] + Pyruvate [cytosol]

199. D-glucose transport in via proton symport, periplasmatic
   D-glucose [periplasm] + proton [periplasm] => D-glucose [cytosol] + proton [cytosol]

200. L-glutamine diffusion extracellular to periplasm
   L-glutamine [extracellular space] <=> L-glutamine [periplasm]

201. L-glutamine transport via ABC system, periplasmatic, EC 3.6.3.21
   ATP [cytosol] + L-glutamine [periplasm] + Water [cytosol] => ADP [cytosol] + L-glutamine [cytosol] + proton [cytosol] + hydrogenphosphate [cytosol]

202. L-glutamate diffusion extracellular to periplasm
   L-glutamate [extracellular space] <=> L-glutamate [periplasm]

203. L-glutamate transport via ABC system, periplasmatic, EC 3.6.3.21
   ATP [cytosol] + L-glutamate [periplasm] + Water [cytosol] => ADP [cytosol] + L-glutamate [cytosol] + proton [cytosol] + hydrogenphosphate [cytosol]

204. L-glutamate transport via proton symport, reversible, periplasmatic
   L-glutamate [periplasm] + proton [periplasm] <=> L-glutamate [cytosol] + proton [cytosol]

205. Major Facilitator (Mfs) Tcdb:2.A.18.6.3, periplasmatic
   L-glutamate [periplasm] + Sodium [periplasm] => L-glutamate [cytosol] + Sodium [cytosol]

206. Glycyl-L-asparagine diffusion extracellular to periplasm
   Glycyl-L-asparagine [extracellular space] <=> Glycyl-L-asparagine [periplasm]

207. Glycyl-L-asparagine transport via ABC system, periplasmatic
   ATP [cytosol] + Glycyl-L-asparagine [periplasm] + Water [cytosol] => ADP [cytosol] + Glycyl-L-asparagine [cytosol] + proton [cytosol] + hydrogenphosphate [cytosol]

208. Glycyl-L-aspartate diffusion extracellular to periplasm
   Glycyl-L-aspartate [extracellular space] <=> Glycyl-L-aspartate [periplasm]

209. Glycyl-L-aspartate transport via ABC system, periplasmatic
   ATP [cytosol] + Glycyl-L-aspartate [periplasm] + Water [cytosol] => ADP [cytosol] + Glycyl-L-aspartate [cytosol] + proton [cytosol] + hydrogenphosphate [cytosol]

210. glycine betaine diffusion extracellular to periplasm
   glycine betaine [extracellular space] <=> glycine betaine [periplasm]

211. Glycine betaine transport via ABC system, periplasmatic
   ATP [cytosol] + glycine betaine [periplasm] + Water [cytosol] => ADP [cytosol] + glycine betaine [cytosol] + proton [cytosol] + hydrogenphosphate [cytosol]

212. Glycerol 3-phosphate diffusion extracellular to periplasm
   Glycerol 3-phosphate [extracellular space] <=> Glycerol 3-phosphate [periplasm]

213. sn-Glycerol 3-phosphate transport via ABC system, periplasmatic, EC 3.6.3.20
   ATP [cytosol] + Glycerol 3-phosphate [periplasm] + Water [cytosol] => ADP [cytosol] + Glycerol 3-phosphate [cytosol] + proton [cytosol] + hydrogenphosphate [cytosol]

Subsystem: Transport, periplasmatic